Pathway: Porphyrin metabolism - Paenarthrobacter sp. YJN-D
KEGG pathway payn00860
Organism: Paenarthrobacter sp. YJN-D (Prokaryotes > Bacteria > Actinomycetota > Paenarthrobacter)
Derived from the reference map by orthology, which does not show that the pathway is active here.
Only part of this genome's gene assignments is listed here.
Class: Metabolism > Metabolism of cofactors and vitamins

[Siroheme biosynthesis, glutamyl-tRNA => siroheme (module M00846, complete in this genome)]
1) L-Glutamyl-tRNA(Glu) => (S)-4-Amino-5-oxopentanoate. L-Glutamyl-tRNA(Glu) + NADPH + H+ <=> (S)-4-Amino-5-oxopentanoate + tRNA(Glu) + NADP+ (R04109, EC 1.2.1.70). Catalysed by glutamyl-tRNA reductase: HMI60_13345.
2) (S)-4-Amino-5-oxopentanoate => 5-Aminolevulinate. 5-Aminolevulinate <=> (S)-4-Amino-5-oxopentanoate (R02272, EC 5.4.3.8). Catalysed by glutamate-1-semialdehyde 2,1-aminomutase: hemL (HMI60_13300).
3) 5-Aminolevulinate => Porphobilinogen. 2 5-Aminolevulinate <=> Porphobilinogen + 2 H2O (R00036, EC 4.2.1.24). Catalysed by porphobilinogen synthase: hemB (HMI60_13310).
4) Porphobilinogen => Hydroxymethylbilane. 4 Porphobilinogen + H2O <=> Hydroxymethylbilane + 4 Ammonia (R00084, EC 2.5.1.61). Catalysed by hydroxymethylbilane synthase: hemC (HMI60_13320).
5) Hydroxymethylbilane => Uroporphyrinogen III. Hydroxymethylbilane <=> Uroporphyrinogen III + H2O (R03165, EC 4.2.1.75). Catalysed by uroporphyrinogen-III synthase: HMI60_10760, HMI60_13315.
6) Uroporphyrinogen III => Precorrin 2. 2 S-Adenosyl-L-methionine + Uroporphyrinogen III <=> 2 S-Adenosyl-L-homocysteine + Precorrin 2 (R03194, EC 2.1.1.107). Catalysed by uroporphyrin-III C-methyltransferase / precorrin-2 dehydrogenase / sirohydrochlorin ferrochelatase: cobA (HMI60_14995); uroporphyrin-III C-methyltransferase: cobA (HMI60_10765).
7) Precorrin 2 => Sirohydrochlorin. Precorrin 2 + NAD+ <=> Sirohydrochlorin + NADH + H+ (R03947, EC 1.3.1.76). Catalysed by uroporphyrin-III C-methyltransferase / precorrin-2 dehydrogenase / sirohydrochlorin ferrochelatase: cobA.
8) Sirohydrochlorin => Siroheme. Siroheme + 2 H+ <=> Fe2+ + Sirohydrochlorin (R02864, EC 4.99.1.4). Catalysed by uroporphyrin-III C-methyltransferase / precorrin-2 dehydrogenase / sirohydrochlorin ferrochelatase: cobA.

[Heme biosynthesis, plants and bacteria, glutamate => heme (module M00121, partly present)]
1) L-Glutamate => L-Glutamyl-tRNA(Glu). tRNA(Glu) + L-Glutamate + ATP <=> L-Glutamyl-tRNA(Glu) + Diphosphate + AMP (R05578, EC 6.1.1.17). Catalysed by glutamyl-tRNA synthetase: HMI60_04905, gluQRS (HMI60_18460).
2) L-Glutamyl-tRNA(Glu) => (S)-4-Amino-5-oxopentanoate. Reaction R04109 (HMI60_13345), as in step 1 of module M00846.
3) (S)-4-Amino-5-oxopentanoate => 5-Aminolevulinate. Reaction R02272 (hemL), as in step 2 of module M00846.
4) 5-Aminolevulinate => Porphobilinogen. Reaction R00036 (hemB), as in step 3 of module M00846.
5) Porphobilinogen => Hydroxymethylbilane. Reaction R00084 (hemC), as in step 4 of module M00846.
6) Hydroxymethylbilane => Uroporphyrinogen III. Reaction R03165 (HMI60_10760, HMI60_13315), as in step 5 of module M00846.
7) Uroporphyrinogen III => Coproporphyrinogen III. Uroporphyrinogen III <=> Coproporphyrinogen III + 4 CO2 (R03197, EC 4.1.1.37). Catalysed by uroporphyrinogen decarboxylase: hemE (HMI60_13340).
8) Coproporphyrinogen III => Protoporphyrinogen IX. Reaction R03220 or R06895.
9) Protoporphyrinogen IX => Protoporphyrin. Protoporphyrinogen IX + 3 Oxygen <=> Protoporphyrin + 3 Hydrogen peroxide (R03222, EC 1.3.3.4). Catalysed by protoporphyrinogen/coproporphyrinogen III oxidase: hemG (HMI60_13335).
10) Protoporphyrin => Heme. Protoporphyrin + Fe2+ <=> Heme + 2 H+ (R00310, EC 4.98.1.1). Catalysed by protoporphyrin/coproporphyrin ferrochelatase: HMI60_13325.

[Heme biosynthesis, bacteria, glutamyl-tRNA => coproporphyrin III => heme (module M00926, partly present)]
1) L-Glutamyl-tRNA(Glu) => (S)-4-Amino-5-oxopentanoate. Reaction R04109 (HMI60_13345), as in step 1 of module M00846.
2) (S)-4-Amino-5-oxopentanoate => 5-Aminolevulinate. Reaction R02272 (hemL), as in step 2 of module M00846.
3) 5-Aminolevulinate => Porphobilinogen. Reaction R00036 (hemB), as in step 3 of module M00846.
4) Porphobilinogen => Hydroxymethylbilane. Reaction R00084 (hemC), as in step 4 of module M00846.
5) Hydroxymethylbilane => Uroporphyrinogen III. Reaction R03165 (HMI60_10760, HMI60_13315), as in step 5 of module M00846.
6) Uroporphyrinogen III => Coproporphyrinogen III. Reaction R03197 (hemE), as in step 7 of module M00121.
7) Coproporphyrinogen III => Coproporphyrin III. Coproporphyrinogen III + 3 Oxygen <=> Coproporphyrin III + 3 Hydrogen peroxide (R04178, EC 1.3.3.15). Catalysed by protoporphyrinogen/coproporphyrinogen III oxidase: hemG.
8) Coproporphyrin III => Fe-coproporphyrin III. Fe-coproporphyrin III + 2 H+ <=> Coproporphyrin III + Fe2+ (R11329, EC 4.99.1.9). Catalysed by protoporphyrin/coproporphyrin ferrochelatase: HMI60_13325.
9) Fe-coproporphyrin III => Heme. Reaction R11522.

[Further reactions]
- Uroporphyrinogen I => Coproporphyrinogen I. Uroporphyrinogen I <=> Coproporphyrinogen I + 4 CO2 (R04972, EC 4.1.1.37). Catalysed by uroporphyrinogen decarboxylase: hemE.
- Fe2+ => Fe3+. Oxygen + 4 Fe2+ + 4 H+ <=> 4 Fe3+ + 2 H2O (R00078, EC 1.16.3.1). Catalysed by bacterioferritin B: HMI60_13745.
- Heme => Heme O. Heme + H2O + trans,trans-Farnesyl diphosphate <=> Heme O + Diphosphate (R07411, EC 2.5.1.141). Catalysed by heme o synthase: HMI60_02910.
- Heme O => Heme A. Heme O + H2O + 2 Acceptor <=> Heme A + 2 Reduced acceptor (R07412, EC 1.17.99.9). Catalysed by heme a synthase: HMI60_02935.

[Modules complete in this genome]
- Siroheme biosynthesis, glutamyl-tRNA => siroheme (M00846)
